Coenzyme A Biosynthesis in Bradyrhizobium diazoefficiens USDA 110
Subsystem of Bradyrhizobium japonicum USDA 110 SEED model (ModelSEED/ProjectNotebooks), a genome-scale metabolic model of Bradyrhizobium diazoefficiens USDA 110. It holds 10 reactions and 19 genes.

1. 5,10-Methylenetetrahydrofolate:3-methyl-2-oxobutanoate (rxn00912), EC 2.1.2.11
   H2O + 3-Methyl-2-oxobutanoate + 5-10-Methylenetetrahydrofolate <-> Tetrahydrofolate + 2-Dehydropantoate  (cytosol)
   Genes: peg.1626 or peg.2101 or peg.4048

2. (R)-Pantoate:NADP+ 2-oxidoreductase (rxn01790), EC 1.1.1.169
   NADP + Pantoate <-> NADPH + H+ + 2-Dehydropantoate  (cytosol)
   Genes: peg.117 or peg.134 or peg.3147 or peg.4604 or peg.589 or peg.6335 or peg.6396 or peg.6497

3. L-Aspartate 1-carboxy-lyase (rxn00346), EC 4.1.1.11
   L-Aspartate + H+ -> CO2 + beta-Alanine  (cytosol)
   Genes: peg.2096

4. (R)-Pantoate:beta-alanine ligase (AMP-forming) (rxn01791), EC 6.3.2.1
   ATP + beta-Alanine + Pantoate -> PPi + AMP + PAN  (cytosol)
   Genes: peg.1852 or peg.2102 or peg.5162

5. ATP:pantothenate 4'-phosphotransferase (rxn12510), EC 2.7.1.33
   ATP + PAN <-> ADP + 4-phosphopantothenate  (cytosol)
   Genes: peg.656

6. phosphopantothenate-cysteine ligase (rxn09177), EC 6.3.2.5
   CTP + L-Cysteine + 4-phosphopantothenate -> PPi + CMP + (R)-4'-Phosphopantothenoyl-L-cysteine  (cytosol)
   Genes: peg.759

7. N-[(R)-4'-Phosphopantothenoyl]-L-cysteine carboxy-lyase (rxn02341), EC 4.1.1.36
   H+ + (R)-4'-Phosphopantothenoyl-L-cysteine -> CO2 + Phosphopantetheine  (cytosol)
   Genes: peg.759

8. ATP:pantetheine-4'-phosphate adenylyltransferase (rxn02175), EC 2.7.7.3
   ATP + Phosphopantetheine <-> PPi + Dephospho-CoA  (cytosol)
   Genes: peg.4693

9. ATP:dephospho-CoA 3'-phosphotransferase (rxn00100), EC 2.7.1.24
   ATP + Dephospho-CoA -> ADP + CoA  (cytosol)
   Genes: peg.639

10. (R)-4'-Phosphopantothenate:L-cysteine ligase (rxn12512), EC 6.3.2.5
   ATP + L-Cysteine + 4-phosphopantothenate -> PPi + AMP + (R)-4'-Phosphopantothenoyl-L-cysteine  (cytosol)
   Genes: peg.759

Genes: peg.1626, peg.2101, peg.4048, peg.639, peg.759, peg.1852, peg.2102, peg.5162, peg.656, peg.4693, peg.117, peg.134, peg.3147, peg.4604, peg.589, peg.6335, peg.6396, peg.6497, peg.2096